One subsystem of SRR9274755.asm1 (Gibbons-Lab/2021_microbiome_course_data), a genome-scale metabolic model of an organism or community that the file does not name: 3 reactions and 2 genes.
The model file names no subsystems; reactions are grouped by the subsystem or pathway that their identifiers have in BiGG, VMH, KEGG or MetaCyc, so a group may be only a fragment of its pathway.

reaction | equation | compartment | EC | gene rule | PMID
4 amino 5 hydroxymethyl 2 methylpyrimidine synthetase | 5-amino-1-(5-phospho-D-ribosyl)imidazole + 2 H+ -> 4-Amino-5-hydroxymethyl-2-methylpyrimidine + Glycolaldehyde + Phosphate | cytosol | - | k141_105_16 | -
Thiazole synthesis from xylulose | L-Cysteine + 1-deoxy-D-xylulose + Oxidized ferredoxin + L-Tyrosine -> 4-Hydroxy-benzyl alcohol + 4-Methyl-5-(2-hydroxyethyl)-thiazole + CO2 + Reduced ferredoxin + H2O + 2 H+ + Ammonium + Pyruvate | cytosol | - | k141_105_15 | -
Thiaminase | H2O + Thiamin -> 4-Amino-5-hydroxymethyl-2-methylpyrimidine + 4-Methyl-5-(2-hydroxyethyl)-thiazole + H+ | cytosol | 3.5.99.2 | - | -

Subsystem: Thiamine metabolism